A KEGG organism pathway
Organism: Bacillus velezensis TrigoCor1448 (Prokaryotes > Bacteria > Bacilli > Bacillus)
Genes are placed on KEGG's reference pathway by orthology. The organism may not use every step.

Genes:
* AJ82_10990: glycosyl hydrolase [K01201; EC 3.2.1.45]
* AJ82_20590: histidine ammonia-lyase [K01745; EC 4.3.1.3]

This pathway is Cornified envelope formation - Bacillus velezensis TrigoCor1448.
KEGG pathway bamt04382
Class: Organismal Systems > Development and regeneration
